Pathway: Biosynthesis of nucleotide sugars - Lysinibacillus sp. MHQ-1
KEGG pathway lym01250
Organism: Lysinibacillus sp. MHQ-1 (Prokaryotes > Bacteria > Bacillati > Bacillota)
Projected from a reference pathway through KEGG orthologs, so not all of it need apply to this organism.
Only part of this genome's gene assignments is listed here.
Class: Pathway map

[Reactions]
  D-Glucosamine 6-phosphate => alpha-D-Glucosamine 1-phosphate. alpha-D-Glucosamine 1-phosphate <=> D-Glucosamine 6-phosphate (R02060, EC 5.4.2.10). Catalysed by phosphoglucosamine mutase: glmM (OL548_03655).
